Glycerophospholipid metabolism in Bacteroides nov ERR2221300
Subsystem of AGORA2 Bacteroides nov ERR2221300, a genome-scale metabolic model of Bacteroides nov ERR2221300, version 2.01. It holds 116 reactions and 21 genes.

reaction | equation | compartment | EC | gene rule | PMID
AGPAT120: 1-tetradecanoyl-sn-glycerol 3-phosphate O-acyltransferase (n-C12:0) | 1-acyl-sn-glycerol 3-phosphate(2-) + Dodecanoyl-ACP (n-C12:0ACP) → acyl carrier protein + 1,2-didodecanoyl-sn-glycerol 3-phosphate | cytosol | 2.3.1.51 | ERR2221300.contigs.RAST.CDS.2725 | -
2MBCOATA: 2-methylbutanoyl-CoA[acyl-carrier-protein] transferase | 2-methylbutanoyl-CoA(4-) + acyl carrier protein ⇌ 2-methylbutanoyl-ACP,2-methylbutyryl-ACP + CoA | cytosol | 2.3.1.180 | ERR2221300.contigs.RAST.CDS.2771 | -
AIHPDCOATA: 14-methyl-hexa-decanoyl-ACP[acyl-carrier-protein] transferase | 14-methyl-hexa-decanoyl-ACP + CoA ⇌ acyl carrier protein + fa12coa,Anteiso-C17:0 CoA Anteisoheptadecanoyl-CoA | cytosol | 2.3.1.180 | ERR2221300.contigs.RAST.CDS.2771 | -
AIPDCOATA: 12-methyl-tetra-decanoyl-ACP[acyl-carrier-protein] transferase | 12-methyl-tetra-decanoyl-ACP + CoA ⇌ acyl carrier protein + fa4coa,Anteiso-C15:0 CoA Anteisopentadecanoyl-CoA | cytosol | 2.3.1.180 | ERR2221300.contigs.RAST.CDS.2771 | -
IBCOATA: 2-methylpropionyl-CoA[acyl-carrier-protein] transferase | acyl carrier protein + isobutyryl-CoA(4-) ⇌ 2-methylpropionyl-ACP,isobutyryl-ACP + CoA | cytosol | 2.3.1.180 | ERR2221300.contigs.RAST.CDS.2771 | -
IHDCOATA: 14-methyl-pentadecanoyl-ACP[acyl-carrier-protein] transferase | 14-methyl-pentadecanoyl-ACP + CoA ⇌ acyl carrier protein + fa6coa,Iso-C16:0 CoA Isohexadecanoyl-CoA | cytosol | 2.3.1.180 | ERR2221300.contigs.RAST.CDS.2771 | -
IHPDCOATA: 15-methyl-hexa-decanoyl-ACP[acyl-carrier-protein] transferase | 15-methyl-hexa-decanoyl-ACP + CoA ⇌ acyl carrier protein + fa11coa, Iso-C17:0 CoA Isoheptadecanoyl-CoA | cytosol | 2.3.1.180 | ERR2221300.contigs.RAST.CDS.2771 | -
IPDCOATA: 13-methyl-tetra-decanoyl-ACP[acyl-carrier-protein] transferase | 13-methyl-tetra-decanoyl-ACP + CoA ⇌ acyl carrier protein + fa3coa,Iso-C15:0 CoA Isopentadecanoyl-CoA | cytosol | 2.3.1.180 | ERR2221300.contigs.RAST.CDS.2771 | -
ITDCOATA: 12-methyl-tridecanoyl-ACP[acyl-carrier-protein] transferase | 12-methyl-tridecanoyl-ACP + CoA ⇌ acyl carrier protein + fa1coa,Iso-C14:0 CoA Isotetradecanoyl-CoA | cytosol | 2.3.1.180 | ERR2221300.contigs.RAST.CDS.2771 | -
IVCOATA: 3-methylbutanoyl-CoA[acyl-carrier-protein] transferase | acyl carrier protein + Isovaleryl-CoA ⇌ 3-methylbutanoyl-ACP,isovaleryl-ACP + CoA | cytosol | 2.3.1.180 | ERR2221300.contigs.RAST.CDS.2771 | -
PMTCOATA: hexadecanoyl-ACP[acyl-carrier-protein] transferase | CoA + Palmitoyl-ACP (n-C16:0ACP) ⇌ acyl carrier protein + Palmitoyl-CoA (n-C16:0CoA) | cytosol | 2.3.1.180 | ERR2221300.contigs.RAST.CDS.2771 | -
STCOATA: stearyl-ACP[acyl-carrier-protein] transferase | CoA + Octadecanoyl-ACP (n-C18:0ACP) ⇌ acyl carrier protein + Stearoyl-CoA (n-C18:0CoA) | cytosol | 2.3.1.180 | ERR2221300.contigs.RAST.CDS.2771 | -
TDCOATA: tetradecanoyl-ACP[acyl-carrier-protein] transferase | CoA + Myristoyl-ACP (n-C14:0ACP) ⇌ acyl carrier protein + Tetradecanoyl-CoA (n-C14:0CoA) | cytosol | 2.3.1.180 | ERR2221300.contigs.RAST.CDS.2771 | -
ACOAAGPAT140: myristoyl-1-acylglycerol-3-phosphate O-acyltransferase | 1-tetradecanoyl-sn-glycerol 3-phosphate + Tetradecanoyl-CoA (n-C14:0CoA) → CoA + 1,2-ditetradecanoyl-sn-glycerol 3-phosphate | cytosol | 2.3.1.51 | ERR2221300.contigs.RAST.CDS.2725 | -
DASYN140: CDP-diacylglycerol synthetase (n-C14:0) | CTP + H+ + 1,2-ditetradecanoyl-sn-glycerol 3-phosphate → CDP-1,2-ditetradecanoylglycerol + Diphosphate | cytosol | 2.7.7.41 | ERR2221300.contigs.RAST.CDS.3319 | -
PGSA140: Phosphatidylglycerol synthase (n-C14:0) | CDP-1,2-ditetradecanoylglycerol + Glycerol 3-phosphate → CMP + H+ + Phosphatidylglycerophosphate (ditetradecanoyl, n-C14:0) | cytosol | 2.7.8.5 | ERR2221300.contigs.RAST.CDS.3605 | -
PGPP140: phosphatidylglycerol phosphate phosphatase (n-C14:0) | H2O + Phosphatidylglycerophosphate (ditetradecanoyl, n-C14:0) → Phosphatidylglycerol (ditetradecanoyl, n-C14:0) + phosphate | cytosol | 3.1.3.27 | ERR2221300.contigs.RAST.CDS.3603 | -
CLPNS140: myristoyl-cardiolipin synthase | 2 Phosphatidylglycerol (ditetradecanoyl, n-C14:0) ⇌ cardiolipin (tetratetradecanoyl, n-C14:0) + Glycerol | cytosol | 2.7.8.- | ERR2221300.contigs.RAST.CDS.3478 or ERR2221300.contigs.RAST.CDS.2147 | -
CLPNS160: palmitoyl-cardiolipin synthase | 2 Phosphatidylglycerol (dihexadecanoyl, n-C16:0) ⇌ cardiolipin (tetrahexadecanoyl, n-C16:0) + Glycerol | cytosol | 2.7.8.- | ERR2221300.contigs.RAST.CDS.3478 or ERR2221300.contigs.RAST.CDS.2147 | -
CLPNS180: stearoyl-cardiolipin synthase | 2 Phosphatidylglycerol (dioctadecanoyl, n-C18:0) ⇌ cardiolipin (tetraoctadecanoyl, n-C18:0) + Glycerol | cytosol | 2.7.8.- | ERR2221300.contigs.RAST.CDS.2147 or ERR2221300.contigs.RAST.CDS.3478 | -
CLPNSAI15: anteisopentadecanoyl-cardiolipin synthase | 2 Phosphatidylglycerol (12-methyl-tetradecanoyl, anteiso-C15) ⇌ cardiolipin (12-methyl-tetradecanoyl, anteiso-C15) + Glycerol | cytosol | 2.7.8.- | ERR2221300.contigs.RAST.CDS.3478 or ERR2221300.contigs.RAST.CDS.2147 | -
CLPNSAI17: anteisoheptadecanoyl-cardiolipin synthase | 2 Phosphatidylglycerol (14-methyl-hexadecanoyl, anteiso-C17) ⇌ cardiolipin (14-methyl-hexadecanoyl, anteiso-C17) + Glycerol | cytosol | 2.7.8.- | ERR2221300.contigs.RAST.CDS.3478 or ERR2221300.contigs.RAST.CDS.2147 | -
CLPNSI14: isotetradecanoyl-cardiolipin synthase | 2 Phosphatidylglycerol (12-methyltridecanoyl, iso-C14) ⇌ cardiolipin (12-methyl-tridecanoyl, iso-C14) + Glycerol | cytosol | 2.7.8.- | ERR2221300.contigs.RAST.CDS.3478 or ERR2221300.contigs.RAST.CDS.2147 | -
CLPNSI15: isopentadecanoyl-cardiolipin synthase | 2 Phosphatidylglycerol (13-methyltetradecanoyl, iso-C15) ⇌ cardiolipin (13-methyl-tetradecanoyl, iso-C15) + Glycerol | cytosol | 2.7.8.- | ERR2221300.contigs.RAST.CDS.2147 or ERR2221300.contigs.RAST.CDS.3478 | -
CLPNSI16: isohexadecanoyl-cardiolipin synthase | 2 Phosphatidylglycerol (14-methylpentadecanoyl, iso-C16) ⇌ cardiolipin (14-methyl-pentadecanoyl, iso-C16) + Glycerol | cytosol | 2.7.8.- | ERR2221300.contigs.RAST.CDS.2147 or ERR2221300.contigs.RAST.CDS.3478 | -
CLPNSI17: isoheptadecanoyl-cardiolipin synthase | 2 Phosphatidylglycerol (15-methyl-hexadecanoyl, iso-C17) ⇌ cardiolipin (15-methyl-hexadecanoyl, iso-C17) + Glycerol | cytosol | 2.7.8.- | ERR2221300.contigs.RAST.CDS.2147 or ERR2221300.contigs.RAST.CDS.3478 | -
GLYK: Glycerol Kinase | ATP + Glycerol → ADP + Glycerol 3-phosphate + H+ | cytosol | 2.7.1.30 | - | -
G3PAT180: glycerol-3-phosphate acyltransferase (C18:0) | Glycerol 3-phosphate + Octadecanoyl-ACP (n-C18:0ACP) → 1-octadecanoyl-sn-glycerol 3-phosphate + acyl carrier protein | cytosol | 2.3.1.15 | - | -
ACOAAGPAT180: stearoyl-1-acylglycerol-3-phosphate O-acyltransferase | 1-octadecanoyl-sn-glycerol 3-phosphate + Stearoyl-CoA (n-C18:0CoA) → CoA + 1,2-dioctadecanoyl-sn-glycerol 3-phosphate | cytosol | 2.3.1.51 | ERR2221300.contigs.RAST.CDS.2725 | -
DASYN180: CDP-diacylglycerol synthetase (n-C18:0) | CTP + H+ + 1,2-dioctadecanoyl-sn-glycerol 3-phosphate → CDP-1,2-dioctadecanoylglycerol + Diphosphate | cytosol | 2.7.7.41 | ERR2221300.contigs.RAST.CDS.3319 | -
PGSA180: Phosphatidylglycerol synthase (n-C18:0) | CDP-1,2-dioctadecanoylglycerol + Glycerol 3-phosphate → CMP + H+ + Phosphatidylglycerophosphate (dioctadecanoyl, n-C18:0) | cytosol | 2.7.8.5 | ERR2221300.contigs.RAST.CDS.3605 | -
PGPP180: phosphatidylglycerol phosphate phosphatase (n-C18:0) | H2O + Phosphatidylglycerophosphate (dioctadecanoyl, n-C18:0) → Phosphatidylglycerol (dioctadecanoyl, n-C18:0) + phosphate | cytosol | 3.1.3.27 | ERR2221300.contigs.RAST.CDS.3603 | -
PSSA180: Phosphatidylserine syntase (n-C18:0) | CDP-1,2-dioctadecanoylglycerol + L-serine → CMP + H+ + phosphatidylserine (dioctadecanoyl, n-C18:0) | cytosol | 2.7.8.8 | ERR2221300.contigs.RAST.CDS.1690 | -
PSD180: Phosphatidylserine decarboxylase (n-C18:0) | H+ + phosphatidylserine (dioctadecanoyl, n-C18:0) → CO2 + phosphatidylethanolamine (dioctadecanoyl, n-C18:0) | cytosol | 4.1.1.65 | ERR2221300.contigs.RAST.CDS.1689 | -
AGPAT180: 1-octadecanoyl-sn-glycerol 3-phosphate O-acyltransferase (n-C18:0) | 1-octadecanoyl-sn-glycerol 3-phosphate + Octadecanoyl-ACP (n-C18:0ACP) → acyl carrier protein + 1,2-dioctadecanoyl-sn-glycerol 3-phosphate | cytosol | 2.3.1.51 | ERR2221300.contigs.RAST.CDS.2725 | -
G3PATAI17: anteisoheptadecanoyl-glycerol-3-phosphate O-acyltransferase | fa12coa,Anteiso-C17:0 CoA Anteisoheptadecanoyl-CoA + Glycerol 3-phosphate → 1-anteisoheptadecanoyl-sn-glycerol 3-phosphate (14-methyl-hexadecanoyl, anteiso-C17) + CoA | cytosol | 2.3.1.15 | - | -
ACOAAGPATAI17: anteisoheptadecanoyl-1-acylglycerol-3-phosphate O-acyltransferase | 1-anteisoheptadecanoyl-sn-glycerol 3-phosphate (14-methyl-hexadecanoyl, anteiso-C17) + fa12coa,Anteiso-C17:0 CoA Anteisoheptadecanoyl-CoA → CoA + 1,2-dianteisoheptadecanoyl-sn-glycerol 3-phosphate (14-methyl-hexadecanoyl, anteiso-C17) | cytosol | 2.3.1.51 | ERR2221300.contigs.RAST.CDS.2725 | -
DASYNAI17: anteisoheptadecanoyl-phosphatidate cytidylyltransferase | CTP + H+ + 1,2-dianteisoheptadecanoyl-sn-glycerol 3-phosphate (14-methyl-hexadecanoyl, anteiso-C17) → CDP-1,2-dianteisoheptadecanoylglycerol (14-methyl-hexadecanoyl, anteiso-C17) + Diphosphate | cytosol | 2.7.7.41 | ERR2221300.contigs.RAST.CDS.3319 | -
PGSAAI17: anteisoheptadecanoyl-CDPdiacylglycerolsn-glycerol-3-phosphate 3-phosphatidyltransferase | CDP-1,2-dianteisoheptadecanoylglycerol (14-methyl-hexadecanoyl, anteiso-C17) + Glycerol 3-phosphate → CMP + H+ + Phosphatidylglycerophosphate (14-methyl-hexadecanoyl, anteiso-C17) | cytosol | 2.7.8.5 | ERR2221300.contigs.RAST.CDS.3605 | -
PGPPAI17: anteisoheptadecanoyl-Phosphatidylglycerophosphate phosphohydrolase | H2O + Phosphatidylglycerophosphate (14-methyl-hexadecanoyl, anteiso-C17) → Phosphatidylglycerol (14-methyl-hexadecanoyl, anteiso-C17) + phosphate | cytosol | 3.1.3.27 | ERR2221300.contigs.RAST.CDS.3603 | -
PSSAAI17: anteisoheptadecanoyl-CDPdiacylglycerol-serine O-phosphatidyltransferase | CDP-1,2-dianteisoheptadecanoylglycerol (14-methyl-hexadecanoyl, anteiso-C17) + L-serine → CMP + H+ + Phosphatidylserine (14-methyl-hexadecanoyl, anteiso-C17) | cytosol | 2.7.8.8 | ERR2221300.contigs.RAST.CDS.1690 | -
PSDAI17: anteisoheptadecanoyl-phosphatidylserine decarboxylase | H+ + Phosphatidylserine (14-methyl-hexadecanoyl, anteiso-C17) → CO2 + Phosphatidylethanolamine (14-methyl-hexadecanoyl, anteiso-C17) | cytosol | 4.1.1.65 | ERR2221300.contigs.RAST.CDS.1689 | -
G3PATI17: isoheptadecanoyl-glycerol-3-phosphate O-acyltransferase | Glycerol 3-phosphate + fa11coa, Iso-C17:0 CoA Isoheptadecanoyl-CoA → 1-isoheptadecanoyl-sn-glycerol 3-phosphate (15-methyl-hexadecanoyl, iso-C17) + CoA | cytosol | 2.3.1.15 | - | -
ACOAAGPATI17: isoheptadecanoyl-1-acylglycerol-3-phosphate O-acyltransferase | 1-isoheptadecanoyl-sn-glycerol 3-phosphate (15-methyl-hexadecanoyl, iso-C17) + fa11coa, Iso-C17:0 CoA Isoheptadecanoyl-CoA → CoA + 1,2-diisoheptadecanoyl-sn-glycerol 3-phosphate (15-methyl-hexadecanoyl, iso-C17) | cytosol | 2.3.1.51 | ERR2221300.contigs.RAST.CDS.2725 | -
DASYNI17: isoheptadecanoyl-phosphatidate cytidylyltransferase | CTP + H+ + 1,2-diisoheptadecanoyl-sn-glycerol 3-phosphate (15-methyl-hexadecanoyl, iso-C17) → CDP-1,2-diisoheptadecanoylglycerol (15-methyl-hexadecanoyl, iso-C17) + Diphosphate | cytosol | 2.7.7.41 | ERR2221300.contigs.RAST.CDS.3319 | -
PGSAI17: isoheptadecanoyl-CDPdiacylglycerolsn-glycerol-3-phosphate 3-phosphatidyltransferase | CDP-1,2-diisoheptadecanoylglycerol (15-methyl-hexadecanoyl, iso-C17) + Glycerol 3-phosphate → CMP + H+ + Phosphatidylglycerophosphate (15-methyl-hexadecanoyl, iso-C17) | cytosol | 2.7.8.5 | ERR2221300.contigs.RAST.CDS.3605 | -
PGPPI17: isoheptadecanoyl-Phosphatidylglycerophosphate phosphohydrolase | H2O + Phosphatidylglycerophosphate (15-methyl-hexadecanoyl, iso-C17) → Phosphatidylglycerol (15-methyl-hexadecanoyl, iso-C17) + phosphate | cytosol | 3.1.3.27 | ERR2221300.contigs.RAST.CDS.3603 | -
PSSAI17: isoheptadecanoyl-CDPdiacylglycerol-serine O-phosphatidyltransferase | CDP-1,2-diisoheptadecanoylglycerol (15-methyl-hexadecanoyl, iso-C17) + L-serine → CMP + H+ + Phosphatidylserine (15-methyl-hexadecanoyl, iso-C17) | cytosol | 2.7.8.8 | ERR2221300.contigs.RAST.CDS.1690 | -
PSDI17: isoheptadecanoyl-phosphatidylserine decarboxylase | H+ + Phosphatidylserine (15-methyl-hexadecanoyl, iso-C17) → CO2 + Phosphatidylethanolamine (15-methyl-hexadecanoyl, iso-C17) | cytosol | 4.1.1.65 | ERR2221300.contigs.RAST.CDS.1689 | -
G3PD1: Glycerol-3-Phosphate Dehydrogenase (NAD) | Glycerol 3-phosphate + NAD+ ⇌ Dihydroxyacetone phosphate + H+ + NADH | cytosol | 1.1.1.94 | ERR2221300.contigs.RAST.CDS.4146 | -
ALKP: Alkaline Phosphatase | Dihydroxyacetone phosphate + H2O → glycerone + phosphate | cytosol | 3.1.3.1 | ERR2221300.contigs.RAST.CDS.2657 or ERR2221300.contigs.RAST.CDS.1775 or ERR2221300.contigs.RAST.CDS.650 | -
G3PD2: glycerol-3-phosphate dehydrogenase (NADP) | Glycerol 3-phosphate + NADP+ → Dihydroxyacetone phosphate + H+ + NADPH | cytosol | 1.1.1.94 | ERR2221300.contigs.RAST.CDS.4146 | -
G3PD5: glycerol-3-phosphate dehydrogenase (ubiquinone-8) | Glycerol 3-phosphate + Ubiquinone-8 → Dihydroxyacetone phosphate + Ubiquinol-8 | cytosol | 1.1.99.5 | ERR2221300.contigs.RAST.CDS.1705 and ERR2221300.contigs.RAST.CDS.1704 | -
G3PD6: glycerol-3-phosphate dehydrogenase (menaquinone-8) | Glycerol 3-phosphate + Menaquinone 8 → Dihydroxyacetone phosphate + Menaquinol 8 | cytosol | 1.1.99.5 | ERR2221300.contigs.RAST.CDS.1704 and ERR2221300.contigs.RAST.CDS.1705 | -
G3PD7: glycerol-3-phosphate dehydrogenase (demethylmenaquinone-8) | 2-Demethylmenaquinone 8 + Glycerol 3-phosphate → 2-Demethylmenaquinol 8 + Dihydroxyacetone phosphate | cytosol | 1.1.99.5 | ERR2221300.contigs.RAST.CDS.1704 and ERR2221300.contigs.RAST.CDS.1705 | -
G3PD8i: glycerol 3 phosphate dehydrogenase FAD irreversible | FAD + Glycerol 3-phosphate → Dihydroxyacetone phosphate + FADH2 | cytosol | - | ERR2221300.contigs.RAST.CDS.1704 or ERR2221300.contigs.RAST.CDS.1705 | -
PGSA120: Phosphatidylglycerol synthase (n-C12:0) | CDP-1,2-didodecanoylglycerol + Glycerol 3-phosphate → CMP + H+ + Phosphatidylglycerophosphate (didodecanoyl, n-C12:0) | cytosol | 2.7.8.5 | ERR2221300.contigs.RAST.CDS.3605 | -
PGPP120: phosphatidylglycerol phosphate phosphatase (n-C14:0) | H2O + Phosphatidylglycerophosphate (didodecanoyl, n-C12:0) → Phosphatidylglycerol (didodecanoyl, n-C12:0) + phosphate | cytosol | 3.1.3.27 | ERR2221300.contigs.RAST.CDS.3603 | -
PGSA141: Phosphatidylglycerol synthase (n-C14:1) | CDP-1,2-ditetradec-7-enoylglycerol + Glycerol 3-phosphate → CMP + H+ + Phosphatidylglycerophosphate (ditetradec-7-enoyl, n-C14:1) | cytosol | 2.7.8.5 | ERR2221300.contigs.RAST.CDS.3605 | -
PGPP141: phosphatidylglycerol phosphate phosphatase (n-C14:1) | H2O + Phosphatidylglycerophosphate (ditetradec-7-enoyl, n-C14:1) → Phosphatidylglycerol (ditetradec-7-enoyl, n-C14:1) + phosphate | cytosol | 3.1.3.27 | ERR2221300.contigs.RAST.CDS.3603 | -
PGSA160: Phosphatidylglycerol synthase (n-C16:0) | CDP-1,2-dihexadecanoylglycerol + Glycerol 3-phosphate → CMP + H+ + Phosphatidylglycerophosphate (dihexadecanoyl, n-C16:0) | cytosol | 2.7.8.5 | ERR2221300.contigs.RAST.CDS.3605 | -
PGPP160: phosphatidylglycerol phosphate phosphatase (n-C16:0) | H2O + Phosphatidylglycerophosphate (dihexadecanoyl, n-C16:0) → Phosphatidylglycerol (dihexadecanoyl, n-C16:0) + phosphate | cytosol | 3.1.3.27 | ERR2221300.contigs.RAST.CDS.3603 | -
PGSA161: Phosphatidylglycerol synthase (n-C16:1) | CDP-1,2-dihexadec-9-enoylglycerol + Glycerol 3-phosphate → CMP + H+ + Phosphatidylglycerophosphate (dihexadec-9-enoyl, n-C16:1) | cytosol | 2.7.8.5 | ERR2221300.contigs.RAST.CDS.3605 | -
PGPP161: phosphatidylglycerol phosphate phosphatase (n-C16:1) | H2O + Phosphatidylglycerophosphate (dihexadec-9-enoyl, n-C16:1) → Phosphatidylglycerol (dihexadec-9-enoyl, n-C16:1) + phosphate | cytosol | 3.1.3.27 | ERR2221300.contigs.RAST.CDS.3603 | -
PGSA181: Phosphatidylglycerol synthase (n-C18:1) | CDP-1,2-dioctadec-11-enoylglycerol + Glycerol 3-phosphate → CMP + H+ + Phosphatidylglycerophosphate (dioctadec-11-enoyl, n-C18:1) | cytosol | 2.7.8.5 | ERR2221300.contigs.RAST.CDS.3605 | -
PGPP181: phosphatidylglycerol phosphate phosphatase (n-C18:1) | H2O + Phosphatidylglycerophosphate (dioctadec-11-enoyl, n-C18:1) → Phosphatidylglycerol (dioctadec-11-enoyl, n-C18:1) + phosphate | cytosol | 3.1.3.27 | ERR2221300.contigs.RAST.CDS.3603 | -
PGSAAI15: anteisopentadecanoyl-CDPdiacylglycerolsn-glycerol-3-phosphate 3-phosphatidyltransferase | CDP-1,2-dianteisopentadecanoylglycerol (12-methyl-tetradecanoyl, anteiso-C15) + Glycerol 3-phosphate → CMP + H+ + Phosphatidylglycerophosphate (12-methyl-tetradecanoyl, anteiso-C15) | cytosol | 2.7.8.5 | ERR2221300.contigs.RAST.CDS.3605 | -
PGPPAI15: anteisopentadecanoyl-Phosphatidylglycerophosphate phosphohydrolase | H2O + Phosphatidylglycerophosphate (12-methyl-tetradecanoyl, anteiso-C15) → Phosphatidylglycerol (12-methyl-tetradecanoyl, anteiso-C15) + phosphate | cytosol | 3.1.3.27 | ERR2221300.contigs.RAST.CDS.3603 | -
PGSAI14: isotetradecanoyl-CDPdiacylglycerolsn-glycerol-3-phosphate 3-phosphatidyltransferase | CDP-1,2-diisotetradecanoylglycerol (12-methyl-tridecanoyl, iso-C14) + Glycerol 3-phosphate → CMP + H+ + Phosphatidylglycerophosphate (12-methyltridecanoyl, iso-C14) | cytosol | 2.7.8.5 | ERR2221300.contigs.RAST.CDS.3605 | -
PGPPI14: isotetradecanoyl-Phosphatidylglycerophosphate phosphohydrolase | H2O + Phosphatidylglycerophosphate (12-methyltridecanoyl, iso-C14) → Phosphatidylglycerol (12-methyltridecanoyl, iso-C14) + phosphate | cytosol | 3.1.3.27 | ERR2221300.contigs.RAST.CDS.3603 | -
PGSAI15: isopentadecanoyl-CDPdiacylglycerolsn-glycerol-3-phosphate 3-phosphatidyltransferase | CDP-1,2-diisopentadecanoylglycerol (13-methyl-tetradecanoyl, iso-C15) + Glycerol 3-phosphate → CMP + H+ + Phosphatidylglycerophosphate (13-methyltetradecanoyl, iso-C15) | cytosol | 2.7.8.5 | ERR2221300.contigs.RAST.CDS.3605 | -
PGPPI15: isopentadecanoyl-Phosphatidylglycerophosphate phosphohydrolase | H2O + Phosphatidylglycerophosphate (13-methyltetradecanoyl, iso-C15) → Phosphatidylglycerol (13-methyltetradecanoyl, iso-C15) + phosphate | cytosol | 3.1.3.27 | ERR2221300.contigs.RAST.CDS.3603 | -
PGSAI16: isohexadecanoyl-CDPdiacylglycerolsn-glycerol-3-phosphate 3-phosphatidyltransferase | CDP-1,2-diisohexadecanoylglycerol (14-methyl-pentadecanoyl, iso-C16) + Glycerol 3-phosphate → CMP + H+ + Phosphatidylglycerophosphate (14-methylpentadecanoyl, iso-C16) | cytosol | 2.7.8.5 | ERR2221300.contigs.RAST.CDS.3605 | -
PGPPI16: isohexadecanoyl-Phosphatidylglycerophosphate phosphohydrolase | H2O + Phosphatidylglycerophosphate (14-methylpentadecanoyl, iso-C16) → Phosphatidylglycerol (14-methylpentadecanoyl, iso-C16) + phosphate | cytosol | 3.1.3.27 | ERR2221300.contigs.RAST.CDS.3603 | -
PSSA140: Phosphatidylserine syntase (n-C14:0) | CDP-1,2-ditetradecanoylglycerol + L-serine → CMP + H+ + phosphatidylserine (ditetradecanoyl, n-C14:0) | cytosol | 2.7.8.8 | ERR2221300.contigs.RAST.CDS.1690 | -
PSD140: Phosphatidylserine decarboxylase (n-C14:0) | H+ + phosphatidylserine (ditetradecanoyl, n-C14:0) → CO2 + phosphatidylethanolamine (ditetradecanoyl, n-C14:0) | cytosol | 4.1.1.65 | ERR2221300.contigs.RAST.CDS.1689 | -
ACOAAGPAT160: palmitoyl-1-acylglycerol-3-phosphate O-acyltransferase | 1-hexadecanoyl-sn-glycerol 3-phosphate + Palmitoyl-CoA (n-C16:0CoA) → CoA + 1,2-dihexadecanoyl-sn-glycerol 3-phosphate | cytosol | 2.3.1.51 | ERR2221300.contigs.RAST.CDS.2725 | -
DASYN160: CDP-diacylglycerol synthetase (n-C16:0) | CTP + H+ + 1,2-dihexadecanoyl-sn-glycerol 3-phosphate → CDP-1,2-dihexadecanoylglycerol + Diphosphate | cytosol | 2.7.7.41 | ERR2221300.contigs.RAST.CDS.3319 | -
PSSA160: Phosphatidylserine syntase (n-C16:0) | CDP-1,2-dihexadecanoylglycerol + L-serine → CMP + H+ + phosphatidylserine (dihexadecanoyl, n-C16:0) | cytosol | 2.7.8.8 | ERR2221300.contigs.RAST.CDS.1690 | -
PSD160: Phosphatidylserine decarboxylase (n-C16:0) | H+ + phosphatidylserine (dihexadecanoyl, n-C16:0) → CO2 + phosphatidylethanolamine (dihexadecanoyl, n-C16:0) | cytosol | 4.1.1.65 | ERR2221300.contigs.RAST.CDS.1689 | -
ACOAAGPATI14: isotetradecanoyl-1-acylglycerol-3-phosphate O-acyltransferase | 1-isotetradecanoyl-sn-glycerol 3-phosphate (12-methyl-tridecanoyl, iso-C14) + fa1coa,Iso-C14:0 CoA Isotetradecanoyl-CoA → CoA + H+ + 1,2-diisotetradecanoyl-sn-glycerol 3-phosphate (12-methyl-tridecanoyl, iso-C14) | cytosol | 2.3.1.51 | ERR2221300.contigs.RAST.CDS.2725 | -
DASYNI14: isotetradecanoyl-phosphatidate cytidylyltransferase | CTP + H+ + 1,2-diisotetradecanoyl-sn-glycerol 3-phosphate (12-methyl-tridecanoyl, iso-C14) → CDP-1,2-diisotetradecanoylglycerol (12-methyl-tridecanoyl, iso-C14) + Diphosphate | cytosol | 2.7.7.41 | ERR2221300.contigs.RAST.CDS.3319 | -
PSSAI14: isotetradecanoyl-CDPdiacylglycerol-serine O-phosphatidyltransferase | CDP-1,2-diisotetradecanoylglycerol (12-methyl-tridecanoyl, iso-C14) + L-serine → CMP + H+ + Phosphatidylserine (12-methyl-tridecanoyl, iso-C14) | cytosol | 2.7.8.8 | ERR2221300.contigs.RAST.CDS.1690 | -
PSDI14: isotetradecanoyl-phosphatidylserine decarboxylase | H+ + Phosphatidylserine (12-methyl-tridecanoyl, iso-C14) → CO2 + Phosphatidylethanolamine (12-methyl-tridecanoyl, iso-C14) | cytosol | 4.1.1.65 | ERR2221300.contigs.RAST.CDS.1689 | -
ACOAAGPATI15: isopentadecanoyl-1-acylglycerol-3-phosphate O-acyltransferase | 1-isopentadecanoyl-sn-glycerol 3-phosphate (13-methyl-tetradecanoyl, iso-C15) + fa3coa,Iso-C15:0 CoA Isopentadecanoyl-CoA → CoA + H+ + 1,2-diisopentadecanoyl-sn-glycerol 3-phosphate (13-methyl-tetradecanoyl, iso-C15) | cytosol | 2.3.1.51 | ERR2221300.contigs.RAST.CDS.2725 | -
DASYNI15: isopentadecanoyl-phosphatidate cytidylyltransferase | CTP + H+ + 1,2-diisopentadecanoyl-sn-glycerol 3-phosphate (13-methyl-tetradecanoyl, iso-C15) → CDP-1,2-diisopentadecanoylglycerol (13-methyl-tetradecanoyl, iso-C15) + Diphosphate | cytosol | 2.7.7.41 | ERR2221300.contigs.RAST.CDS.3319 | -
PSSAI15: isopentadecanoyl-CDPdiacylglycerol-serine O-phosphatidyltransferase | CDP-1,2-diisopentadecanoylglycerol (13-methyl-tetradecanoyl, iso-C15) + L-serine → CMP + H+ + Phosphatidylserine (13-methyl-tetradecanoyl, iso-C15) | cytosol | 2.7.8.8 | ERR2221300.contigs.RAST.CDS.1690 | -
PSDI15: isopentadecanoyl-phosphatidylserine decarboxylase | H+ + Phosphatidylserine (13-methyl-tetradecanoyl, iso-C15) → CO2 + Phosphatidylethanolamine (13-methyl-tetradecanoyl, iso-C15) | cytosol | 4.1.1.65 | ERR2221300.contigs.RAST.CDS.1689 | -
ACOAAGPATI16: isohexadecanoyl-1-acylglycerol-3-phosphate O-acyltransferase | 1-isohexadecanoyl-sn-glycerol 3-phosphate (14-methyl-pentadecanoyl, iso-C16) + fa6coa,Iso-C16:0 CoA Isohexadecanoyl-CoA → CoA + H+ + 1,2-diisohexadecanoyl-sn-glycerol 3-phosphate (14-methyl-pentadecanoyl, iso-C16) | cytosol | 2.3.1.51 | ERR2221300.contigs.RAST.CDS.2725 | -
DASYNI16: isohexadecanoyl-phosphatidate cytidylyltransferase | CTP + H+ + 1,2-diisohexadecanoyl-sn-glycerol 3-phosphate (14-methyl-pentadecanoyl, iso-C16) → CDP-1,2-diisohexadecanoylglycerol (14-methyl-pentadecanoyl, iso-C16) + Diphosphate | cytosol | 2.7.7.41 | ERR2221300.contigs.RAST.CDS.3319 | -
PSSAI16: isohexadecanoyl-CDPdiacylglycerol-serine O-phosphatidyltransferase | CDP-1,2-diisohexadecanoylglycerol (14-methyl-pentadecanoyl, iso-C16) + L-serine → CMP + H+ + Phosphatidylserine (14-methyl-pentadecanoyl, iso-C16) | cytosol | 2.7.8.8 | ERR2221300.contigs.RAST.CDS.1690 | -
PSDI16: isohexadecanoyl-phosphatidylserine decarboxylase | H+ + Phosphatidylserine (14-methyl-pentadecanoyl, iso-C16) → CO2 + Phosphatidylethanolamine (14-methyl-pentadecanoyl, iso-C16) | cytosol | 4.1.1.65 | ERR2221300.contigs.RAST.CDS.1689 | -
ACOAAGPATAI15: anteisopentadecanoyl-1-acylglycerol-3-phosphate O-acyltransferase | 1-anteisopentadecanoyl-sn-glycerol 3-phosphate (12-methyl-tetradecanoyl, anteiso-C15) + fa4coa,Anteiso-C15:0 CoA Anteisopentadecanoyl-CoA → CoA + H+ + 1,2-dianteisopentadecanoyl-sn-glycerol 3-phosphate (12-methyl-tetradecanoyl, anteiso-C15) | cytosol | 2.3.1.51 | ERR2221300.contigs.RAST.CDS.2725 | -
DASYNAI15: anteisopentadecanoyl-phosphatidate cytidylyltransferase | CTP + H+ + 1,2-dianteisopentadecanoyl-sn-glycerol 3-phosphate (12-methyl-tetradecanoyl, anteiso-C15) → CDP-1,2-dianteisopentadecanoylglycerol (12-methyl-tetradecanoyl, anteiso-C15) + Diphosphate | cytosol | 2.7.7.41 | ERR2221300.contigs.RAST.CDS.3319 | -
PSSAAI15: anteisopentadecanoyl-CDPdiacylglycerol-serine O-phosphatidyltransferase | CDP-1,2-dianteisopentadecanoylglycerol (12-methyl-tetradecanoyl, anteiso-C15) + L-serine → CMP + H+ + Phosphatidylserine (12-methyl-tetradecanoyl, anteiso-C15) | cytosol | 2.7.8.8 | ERR2221300.contigs.RAST.CDS.1690 | -
PSDAI15: anteisopentadecanoyl-phosphatidylserine decarboxylase | H+ + Phosphatidylserine (12-methyl-tetradecanoyl, anteiso-C15) → CO2 + Phosphatidylethanolamine (12-methyl-tetradecanoyl, anteiso-C15) | cytosol | 4.1.1.65 | ERR2221300.contigs.RAST.CDS.1689 | -
DASYN120: CDP-diacylglycerol synthetase (n-C12:0) | CTP + H+ + 1,2-didodecanoyl-sn-glycerol 3-phosphate → CDP-1,2-didodecanoylglycerol + Diphosphate | cytosol | 2.7.7.41 | ERR2221300.contigs.RAST.CDS.3319 | -
PSSA120: Phosphatidylserine syntase (n-C12:0) | CDP-1,2-didodecanoylglycerol + L-serine → CMP + H+ + phosphatidylserine (didodecanoyl, n-C12:0) | cytosol | 2.7.8.8 | ERR2221300.contigs.RAST.CDS.1690 | -
PSD120: Phosphatidylserine decarboxylase (n-C12:0) | H+ + phosphatidylserine (didodecanoyl, n-C12:0) → CO2 + phosphatidylethanolamine (didodecanoyl, n-C12:0) | cytosol | 4.1.1.65 | ERR2221300.contigs.RAST.CDS.1689 | -
AGPAT140: 1-tetradecanoyl-sn-glycerol 3-phosphate O-acyltransferase (n-C14:0) | 1-tetradecanoyl-sn-glycerol 3-phosphate + Myristoyl-ACP (n-C14:0ACP) → acyl carrier protein + 1,2-ditetradecanoyl-sn-glycerol 3-phosphate | cytosol | 2.3.1.51 | ERR2221300.contigs.RAST.CDS.2725 | -
AGPAT141: 1-tetradec-7-enoyl-sn-glycerol 3-phosphate O-acyltransferase (n-C14:1) | 1-tetradec-7-enoyl-sn-glycerol 3-phosphate + cis-tetradec-7-enoyl-[acyl-carrier protein] (n-C14:1) → acyl carrier protein + 1,2-ditetradec-7-enoyl-sn-glycerol 3-phosphate | cytosol | 2.3.1.51 | ERR2221300.contigs.RAST.CDS.2725 | -
DASYN141: CDP-diacylglycerol synthetase (n-C14:1) | CTP + H+ + 1,2-ditetradec-7-enoyl-sn-glycerol 3-phosphate → CDP-1,2-ditetradec-7-enoylglycerol + Diphosphate | cytosol | 2.7.7.41 | ERR2221300.contigs.RAST.CDS.3319 | -
PSSA141: Phosphatidylserine syntase (n-C14:1) | CDP-1,2-ditetradec-7-enoylglycerol + L-serine → CMP + H+ + phosphatidylserine (ditetradec-7-enoyl, n-C14:1) | cytosol | 2.7.8.8 | ERR2221300.contigs.RAST.CDS.1690 | -
PSD141: Phosphatidylserine decarboxylase (n-C14:1) | H+ + phosphatidylserine (ditetradec-7-enoyl, n-C14:1) → CO2 + phosphatidylethanolamine (ditetradec-7-enoyl, n-C14:1) | cytosol | 4.1.1.65 | ERR2221300.contigs.RAST.CDS.1689 | -
AGPAT160: 1-hexadecanoyl-sn-glycerol 3-phosphate O-acyltransferase (n-C16:0) | 1-hexadecanoyl-sn-glycerol 3-phosphate + Palmitoyl-ACP (n-C16:0ACP) → acyl carrier protein + 1,2-dihexadecanoyl-sn-glycerol 3-phosphate | cytosol | 2.3.1.51 | ERR2221300.contigs.RAST.CDS.2725 | -
AGPAT161: 1-hexadec-7-enoyl-sn-glycerol 3-phosphate O-acyltransferase (n-C16:1) | 1-hexadec-9-enoyl-sn-glycerol 3-phosphate + cis-hexadec-9-enoyl-[acyl-carrier protein] (n-C16:1) → acyl carrier protein + 1,2-dihexadec-9-enoyl-sn-glycerol 3-phosphate | cytosol | 2.3.1.51 | ERR2221300.contigs.RAST.CDS.2725 | -
DASYN161: CDP-diacylglycerol synthetase (n-C16:1) | CTP + H+ + 1,2-dihexadec-9-enoyl-sn-glycerol 3-phosphate → CDP-1,2-dihexadec-9-enoylglycerol + Diphosphate | cytosol | 2.7.7.41 | ERR2221300.contigs.RAST.CDS.3319 | -
PSSA161: Phosphatidylserine syntase (n-C16:1) | CDP-1,2-dihexadec-9-enoylglycerol + L-serine → CMP + H+ + phosphatidylserine (dihexadec-9-enoyl, n-C16:1) | cytosol | 2.7.8.8 | ERR2221300.contigs.RAST.CDS.1690 | -
PSD161: Phosphatidylserine decarboxylase (n-C16:1) | H+ + phosphatidylserine (dihexadec-9-enoyl, n-C16:1) → CO2 + phosphatidylethanolamine (dihexadec-9enoyl, n-C16:1) | cytosol | 4.1.1.65 | ERR2221300.contigs.RAST.CDS.1689 | -
AGPAT181: 1-octadec-7-enoyl-sn-glycerol 3-phosphate O-acyltransferase (n-C18:1) | 1-octadec-11-enoyl-sn-glycerol 3-phosphate + cis-octadec-11-enoyl-[acyl-carrier protein] (n-C18:1) → acyl carrier protein + 1,2-dioctadec-11-enoyl-sn-glycerol 3-phosphate | cytosol | 2.3.1.51 | ERR2221300.contigs.RAST.CDS.2725 | -
DASYN181: CDP-diacylglycerol synthetase (n-C18:1) | CTP + H+ + 1,2-dioctadec-11-enoyl-sn-glycerol 3-phosphate → CDP-1,2-dioctadec-11-enoylglycerol + Diphosphate | cytosol | 2.7.7.41 | ERR2221300.contigs.RAST.CDS.3319 | -
PSSA181: Phosphatidylserine syntase (n-C18:1) | CDP-1,2-dioctadec-11-enoylglycerol + L-serine → CMP + H+ + phosphatidylserine (dioctadec-11-enoyl, n-C18:1) | cytosol | 2.7.8.8 | ERR2221300.contigs.RAST.CDS.1690 | -
PSD181: Phosphatidylserine decarboxylase (n-C18:1) | H+ + phosphatidylserine (dioctadec-11-enoyl, n-C18:1) → CO2 + phosphatidylethanolamine (dioctadec-11-enoyl, n-C18:1) | cytosol | 4.1.1.65 | ERR2221300.contigs.RAST.CDS.1689 | -
GPDDA1: Glycerophosphodiester Phosphodiesterase (Glycerophosphocholine) | sn-Glycero-3-phosphocholine + H2O → Choline + Glycerol 3-phosphate + H+ | cytosol | 3.1.4.2, 3.1.4.46 | ERR2221300.contigs.RAST.CDS.2352 or ERR2221300.contigs.RAST.CDS.2862 or ERR2221300.contigs.RAST.CDS.1708 or ERR2221300.contigs.RAST.CDS.1342 or ERR2221300.contigs.RAST.CDS.3921 or ERR2221300.contigs.RAST.CDS.1341 | -
GPDDA2: Glycerophosphodiester phosphodiesterase (Glycerophosphoethanolamine) | sn-Glycero-3-phosphoethanolamine + H2O → Ethanolamine + Glycerol 3-phosphate + H+ | cytosol | 3.1.4.46 | ERR2221300.contigs.RAST.CDS.3921 or ERR2221300.contigs.RAST.CDS.1341 or ERR2221300.contigs.RAST.CDS.1342 or ERR2221300.contigs.RAST.CDS.1708 or ERR2221300.contigs.RAST.CDS.2862 or ERR2221300.contigs.RAST.CDS.2352 | -
GPDDA4: Glycerophosphodiester phosphodiesterase (Glycerophosphoglycerol) | Glycerophosphoglycerol + H2O → Glycerol 3-phosphate + Glycerol + H+ | cytosol | 3.1.4.46 | ERR2221300.contigs.RAST.CDS.2352 or ERR2221300.contigs.RAST.CDS.3921 or ERR2221300.contigs.RAST.CDS.1342 or ERR2221300.contigs.RAST.CDS.1341 or ERR2221300.contigs.RAST.CDS.2862 or ERR2221300.contigs.RAST.CDS.1708 | -